A KEGG organism pathway
Organism: Cupriavidus basilensis (Prokaryotes > Bacteria > Betaproteobacteria > Cupriavidus) (part 4 of 10)
Genes are placed on KEGG's reference pathway by orthology. The organism may not use every step.

[Reaction sequence 43]
1. beta-D-Glucose 6-phosphate <=> D-Glucono-1,5-lactone 6-phosphate. Reaction R02736 (RR42_m0694, RR42_s3470), as in step 1 of reaction sequence 7.
2. D-Glucono-1,5-lactone 6-phosphate <=> 6-Phospho-D-gluconate. Reaction R02035 (RR42_s3469), as in step 2 of reaction sequence 7.
3. 6-Phospho-D-gluconate <=> 2-Dehydro-3-deoxy-6-phospho-D-gluconate. 6-Phospho-D-gluconate <=> 2-Dehydro-3-deoxy-6-phospho-D-gluconate + H2O (R02036, EC 4.2.1.12). Catalysed by phosphogluconate dehydratase: RR42_m1265, RR42_s3479.
4. 2-Dehydro-3-deoxy-6-phospho-D-gluconate <=> D-Glyceraldehyde 3-phosphate + Pyruvate (R05605, EC 4.1.2.14). Catalysed by 2-dehydro-3-deoxyphosphogluconate aldolase / (4S)-4-hydroxy-2-oxoglutarate aldolase: RR42_s1686.

[Reaction sequence 44]
1. Sulfate <=> Adenylyl sulfate. ATP + Sulfate <=> Diphosphate + Adenylyl sulfate (R00529, EC 2.7.7.4). Catalysed by sulfate adenylyltransferase subunit 1: RR42_m3311; sulfate adenylyltransferase subunit 2: RR42_m3312.
2. Adenylyl sulfate <=> 3'-Phosphoadenylyl sulfate. ATP + Adenylyl sulfate <=> ADP + 3'-Phosphoadenylyl sulfate (R00509, EC 2.7.1.25). Catalysed by adenylylsulfate kinase: RR42_s2668.
3. 3'-Phosphoadenylyl sulfate <=> Sulfite. Thioredoxin + 3'-Phosphoadenylyl sulfate <=> Thioredoxin disulfide + Sulfite + Adenosine 3',5'-bisphosphate (R02021, EC 1.8.4.8). Catalysed by phosphoadenosine phosphosulfate reductase: RR42_m3313.
4. Sulfite <=> Hydrogen sulfide. Hydrogen sulfide + 3 NADP+ + 3 H2O <=> Sulfite + 3 NADPH + 3 H+ (R00858, EC 1.8.1.2). Catalysed by sulfite reductase (NADPH) flavoprotein alpha-component: RR42_m1571, RR42_s3409; sulfite reductase (NADPH) hemoprotein beta-component: RR42_m3315, RR42_s2542.

[Reaction sequence 45]
1. Glycine + Lipoylprotein <=> [Protein]-S8-aminomethyldihydrolipoyllysine + CO2 (R03425, EC 1.4.4.2). Catalysed by glycine cleavage system P protein (glycine dehydrogenase): RR42_m4086.
2. [Protein]-S8-aminomethyldihydrolipoyllysine + Tetrahydrofolate <=> Dihydrolipoylprotein + 5,10-Methylenetetrahydrofolate + Ammonia (R04125, EC 2.1.2.10). Catalysed by glycine cleavage system T protein (aminomethyltransferase): RR42_m4083.
3. Dihydrolipoylprotein <=> Lipoylprotein. Dihydrolipoylprotein + NAD+ <=> Lipoylprotein + NADH + H+ (R03815, EC 1.8.1.4). Catalysed by dihydrolipoyl dehydrogenase: RR42_m1492, RR42_m2619, RR42_s0197, RR42_s1092, RR42_s2849.
4. From the substrate of step 2: Glycine + Tetrahydrofolate <=> Ammonia + 5,10-Methylenetetrahydrofolate. Glycine + Tetrahydrofolate + NAD+ <=> 5,10-Methylenetetrahydrofolate + Ammonia + CO2 + NADH + H+ (R01221, EC 1.4.1.27). Catalysed by glycine cleavage system P protein (glycine dehydrogenase): RR42_m4086; dihydrolipoyl dehydrogenase: RR42_m1492, RR42_m2619, RR42_s0197, RR42_s1092, RR42_s2849; glycine cleavage system T protein (aminomethyltransferase): RR42_m4083; glycine cleavage system H protein: RR42_m4084.

[Reaction sequence 46]
1. Catechol <=> cis,cis-Muconate. Catechol + Oxygen <=> cis,cis-Muconate (R00817, EC 1.13.11.1). Catalysed by catechol 1,2-dioxygenase: RR42_s0558, RR42_s2914.
2. cis,cis-Muconate <=> (S)-5-Oxo-2,5-dihydrofuran-2-acetate (R06989, EC 5.5.1.1). Catalysed by muconate cycloisomerase: RR42_s0211.
3. (S)-5-Oxo-2,5-dihydrofuran-2-acetate <=> 2-Oxo-2,3-dihydrofuran-5-acetate (R06990, EC 5.3.3.4). Catalysed by muconolactone D-isomerase: RR42_m2023, RR42_m2154, RR42_s0212.
4. 2-Oxo-2,3-dihydrofuran-5-acetate <=> 3-Oxoadipate. 2-Oxo-2,3-dihydrofuran-5-acetate + H2O <=> 3-Oxoadipate (R02991, EC 3.1.1.24). Catalysed by 3-oxoadipate enol-lactonase: RR42_m0149, RR42_m2153, RR42_s0214; 3-oxoadipate enol-lactonase / 4-carboxymuconolactone decarboxylase: RR42_s2354.

[Reaction sequence 47]
1. 3-Methyl-2-oxobutanoic acid + Acetyl-CoA <=> alpha-Isopropylmalate. alpha-Isopropylmalate + CoA <=> Acetyl-CoA + 3-Methyl-2-oxobutanoic acid + H2O (R01213, EC 2.3.3.13). Catalysed by 2-isopropylmalate synthase: RR42_m1129, RR42_s0076.
2. alpha-Isopropylmalate => (2R,3S)-3-Isopropylmalate. alpha-Isopropylmalate <=> 2-Isopropylmaleate + H2O (R03968, EC 4.2.1.33). Catalysed by 3-isopropylmalate/(R)-2-methylmalate dehydratase large subunit: RR42_m0309, RR42_m2923, RR42_s0050, RR42_s0407, RR42_s0692, RR42_s2759; 3-isopropylmalate/(R)-2-methylmalate dehydratase small subunit: RR42_m0310, RR42_m2921, RR42_s0049, RR42_s0408, RR42_s0693. Then: (2R,3S)-3-Isopropylmalate <=> 2-Isopropylmaleate + H2O (R04001, EC 4.2.1.33). Catalysed by 3-isopropylmalate/(R)-2-methylmalate dehydratase large subunit: RR42_m0309, RR42_m2923, RR42_s0050, RR42_s0407, RR42_s0692, RR42_s2759; 3-isopropylmalate/(R)-2-methylmalate dehydratase small subunit: RR42_m0310, RR42_m2921, RR42_s0049, RR42_s0408, RR42_s0693.
3. (2R,3S)-3-Isopropylmalate <=> 4-Methyl-2-oxopentanoate. (2R,3S)-3-Isopropylmalate + NAD+ <=> (2S)-2-Isopropyl-3-oxosuccinate + NADH + H+ (R04426, EC 1.1.1.85). Catalysed by 3-isopropylmalate dehydrogenase: RR42_m2920. Then: 4-Methyl-2-oxopentanoate + CO2 <=> (2S)-2-Isopropyl-3-oxosuccinate (R01652). Non-enzymatic.

[Reaction sequence 48 (genes listed for only part of it)]
1. Acetyl-CoA <=> Malonyl-CoA. ATP + Acetyl-CoA + HCO3- <=> ADP + Orthophosphate + Malonyl-CoA (R00742, EC 6.4.1.2). Catalysed by acetyl-CoA carboxylase, biotin carboxylase subunit: RR42_m0190, RR42_m3602; acetyl-CoA carboxylase carboxyl transferase subunit alpha: RR42_m1313; acetyl-CoA carboxylase carboxyl transferase subunit beta: RR42_m2912; acetyl-CoA carboxylase biotin carboxyl carrier protein: RR42_m0272, RR42_m3601.
2. Malonyl-CoA <=> Malonyl-[acyl-carrier protein]. Malonyl-CoA + Acyl-carrier protein <=> CoA + Malonyl-[acyl-carrier protein] (R01626, EC 2.3.1.39). Catalysed by [acyl-carrier-protein] S-malonyltransferase: RR42_m2863.
3. From the substrate of step 1: Acetyl-CoA <=> Acetyl-[acyl-carrier protein]. Reaction R01624. No gene is listed for this step.
4. Acetyl-[acyl-carrier protein] + Malonyl-[acyl-carrier protein] <=> Acetoacetyl-[acp]. Reaction R04355 (RR42_s2173, RR42_m2860, RR42_s2170), as in step 1 of reaction sequence 1.
* Alternative to steps 3-4: Acetyl-CoA + Malonyl-[acyl-carrier protein] <=> Acetoacetyl-[acp]. Acetyl-CoA + Malonyl-[acyl-carrier protein] <=> Acetoacetyl-[acp] + CoA + CO2 (R10707, EC 2.3.1.180). Catalysed by 3-oxoacyl-[acyl-carrier-protein] synthase III: RR42_m2864.

[Reaction sequence 49]
1. Octanoyl-[acp] <=> [Lipoyl-carrier protein E2]-N6-octanoyl-L-lysine. Octanoyl-[acp] + Lipoyl-carrier protein E2 <=> [Lipoyl-carrier protein E2]-N6-octanoyl-L-lysine + Acyl-carrier protein (R12427, EC 2.3.1.181). Catalysed by lipoyl(octanoyl) transferase: RR42_m0122.
2. [Lipoyl-carrier protein E2]-N6-octanoyl-L-lysine <=> Enzyme N6-(dihydrolipoyl)lysine. [Lipoyl-carrier protein E2]-N6-octanoyl-L-lysine + [Fe-S] cluster scaffold protein carrying a [4Fe-4S]2+ cluster + 2 S-Adenosyl-L-methionine + 2 Reduced [2Fe-2S] ferredoxin + 8 H+ <=> Enzyme N6-(dihydrolipoyl)lysine + [Fe-S] cluster scaffold protein + 2 Hydrogen sulfide + 4 Fe2+ + 2 L-Methionine + 2 5'-Deoxyadenosine + 2 Oxidized [2Fe-2S] ferredoxin (R12423, EC 2.8.1.8). Catalysed by lipoyl synthase: RR42_m0123.
3. From the substrate of step 1: Octanoyl-[acp] <=> [Glycine cleavage system H]-N6-octanoyl-L-lysine. Octanoyl-[acp] + Glycine cleavage system H <=> [Glycine cleavage system H]-N6-octanoyl-L-lysine + Acyl-carrier protein (R12428, EC 2.3.1.181). Catalysed by lipoyl(octanoyl) transferase: RR42_m0122.
4. [Glycine cleavage system H]-N6-octanoyl-L-lysine <=> Dihydrolipoylprotein. [Glycine cleavage system H]-N6-octanoyl-L-lysine + [Fe-S] cluster scaffold protein carrying a [4Fe-4S]2+ cluster + 2 S-Adenosyl-L-methionine + 2 Reduced [2Fe-2S] ferredoxin + 8 H+ <=> Dihydrolipoylprotein + [Fe-S] cluster scaffold protein + 2 Hydrogen sulfide + 4 Fe2+ + 2 L-Methionine + 2 5'-Deoxyadenosine + 2 Oxidized [2Fe-2S] ferredoxin (R12424, EC 2.8.1.8). Catalysed by lipoyl synthase: RR42_m0123.

[Reaction sequence 50]
1. Hydroxyproline <=> cis-4-Hydroxy-D-proline (R03296, EC 5.1.1.8). Catalysed by 4-hydroxyproline epimerase: RR42_s3255.
2. cis-4-Hydroxy-D-proline <=> 1-Pyrroline-4-hydroxy-2-carboxylate. cis-4-Hydroxy-D-proline + Acceptor <=> 1-Pyrroline-4-hydroxy-2-carboxylate + Reduced acceptor (R11428, EC 1.5.99.-). Catalysed by D-hydroxyproline dehydrogenase subunit beta: RR42_s3256; D-hydroxyproline dehydrogenase subunit alpha: RR42_s3258; D-hydroxyproline dehydrogenase subunit gamma: RR42_s3257.
3. 1-Pyrroline-4-hydroxy-2-carboxylate <=> 2,5-Dioxopentanoate. 1-Pyrroline-4-hydroxy-2-carboxylate + H2O <=> 2,5-Dioxopentanoate + Ammonia (R02280, EC 3.5.4.22). Catalysed by 1-pyrroline-4-hydroxy-2-carboxylate deaminase: RR42_s3260.
4. 2,5-Dioxopentanoate <=> 2-Oxoglutarate. 2,5-Dioxopentanoate + NADP+ + H2O <=> 2-Oxoglutarate + NADPH + H+ (R00264, EC 1.2.1.26, 1.2.1.3). Catalysed by aldehyde dehydrogenase (NAD+): RR42_m0885, RR42_m2285, RR42_m2291, RR42_s0736, RR42_s0828, RR42_s0861, RR42_s1455, RR42_s1907; 2,5-dioxopentanoate dehydrogenase: RR42_m1000, RR42_s0474.

[Reaction sequence 51]
1. GMP <=> Guanosine. GMP + H2O <=> Guanosine + Orthophosphate (R01227, EC 3.1.3.5). Catalysed by 5'-nucleotidase: RR42_s2816; 5'/3'-nucleotidase: RR42_m2675, RR42_s2348, RR42_s2383.
2. Guanosine <=> Guanine. Guanosine + Orthophosphate <=> Guanine + alpha-D-Ribose 1-phosphate (R02147, EC 2.4.2.1). Catalysed by purine-nucleoside/S-methyl-5'-thioadenosine phosphorylase / adenosine deaminase: RR42_m1537; purine/pyrimidine-nucleoside phosphorylase: RR42_m3493.
3. Guanine <=> Xanthine. Guanine + H2O <=> Xanthine + Ammonia (R01676, EC 3.5.4.3). Catalysed by guanine deaminase: RR42_m1100.
4. Xanthine <=> Urate. Reaction R02103 (RR42_m1104, RR42_m1103), as in step 7 of reaction sequence 31.

[Reaction sequence 52]
1. 1,6-Anhydro-N-acetyl-beta-muramate <=> N-Acetylmuramic acid 6-phosphate. ATP + 1,6-Anhydro-N-acetyl-beta-muramate + H2O <=> ADP + N-Acetylmuramic acid 6-phosphate (R12755, EC 2.7.1.170). Catalysed by anhydro-N-acetylmuramic acid kinase: RR42_m0547.
2. N-Acetylmuramic acid 6-phosphate <=> N-Acetylmuramate. N-Acetylmuramic acid 6-phosphate + H2O <=> N-Acetylmuramate + Orthophosphate (R11785, EC 3.1.3.105). Catalysed by N-acetyl-D-muramate 6-phosphate phosphatase: RR42_m0916.
3. N-Acetylmuramate <=> N-Acetylmuramic acid alpha-1-phosphate. N-Acetylmuramate + ATP <=> N-Acetylmuramic acid alpha-1-phosphate + ADP (R11024, EC 2.7.1.221). Catalysed by N-acetylmuramate 1-kinase: RR42_m0568.
4. N-Acetylmuramic acid alpha-1-phosphate <=> UDP-N-acetylmuramate. N-Acetylmuramic acid alpha-1-phosphate + UTP <=> UDP-N-acetylmuramate + Diphosphate (R11025, EC 2.7.7.99). Catalysed by N-acetyl-alpha-D-muramate 1-phosphate uridylyltransferase: RR42_m0565.

[Reaction sequence 53]
1. 3-Phospho-D-glycerate <=> 3-Phosphonooxypyruvate. 3-Phospho-D-glycerate + NAD+ <=> 3-Phosphonooxypyruvate + NADH + H+ (R01513, EC 1.1.1.95). Catalysed by D-3-phosphoglycerate dehydrogenase / 2-oxoglutarate reductase: RR42_m2139, RR42_m4187, RR42_s1184, RR42_s1286, RR42_s2899.
2. 3-Phosphonooxypyruvate <=> O-Phospho-L-serine. O-Phospho-L-serine + 2-Oxoglutarate <=> 3-Phosphonooxypyruvate + L-Glutamate (R04173, EC 2.6.1.52). Catalysed by phosphoserine aminotransferase: RR42_m0921.
3. O-Phospho-L-serine <=> L-Serine. O-Phospho-L-serine + H2O <=> L-Serine + Orthophosphate (R00582, EC 3.1.3.3). Catalysed by phosphoserine phosphatase: RR42_m1549.

[Reaction sequence 54]
1. Chorismate <=> Prephenate (R01715, EC 5.4.99.5). Catalysed by chorismate mutase / prephenate dehydratase: RR42_m0922.
2. Prephenate <=> Phenylpyruvate. Prephenate <=> Phenylpyruvate + H2O + CO2 (R01373, EC 4.2.1.51). Catalysed by chorismate mutase / prephenate dehydratase: RR42_m0922.
3. Phenylpyruvate <=> L-Phenylalanine. L-Phenylalanine + 2-Oxoglutarate <=> Phenylpyruvate + L-Glutamate (R00694, EC 2.6.1.1, 2.6.1.57, 2.6.1.9). Catalysed by aspartate aminotransferase: RR42_s3049; histidinol-phosphate aminotransferase: RR42_m0923, RR42_m3840; aromatic-amino-acid transaminase: RR42_m1237, RR42_s2657.

[Reaction sequence 55]
1. L-Glutamate <=> L-Glutamyl 5-phosphate. ATP + L-Glutamate <=> ADP + L-Glutamyl 5-phosphate (R00239, EC 2.7.2.11). Catalysed by glutamate 5-kinase: RR42_m3650.
2. L-Glutamyl 5-phosphate <=> L-Glutamate 5-semialdehyde. L-Glutamate 5-semialdehyde + Orthophosphate + NADP+ <=> L-Glutamyl 5-phosphate + NADPH + H+ (R03313, EC 1.2.1.41). Catalysed by glutamate-5-semialdehyde dehydrogenase: RR42_m3568.
3. L-Glutamate 5-semialdehyde <=> (S)-1-Pyrroline-5-carboxylate. L-Glutamate 5-semialdehyde <=> (S)-1-Pyrroline-5-carboxylate + H2O (R03314). Non-enzymatic.
4. (S)-1-Pyrroline-5-carboxylate <=> L-Proline. L-Proline + NADP+ <=> (S)-1-Pyrroline-5-carboxylate + NADPH + H+ (R01251, EC 1.5.1.2). Catalysed by pyrroline-5-carboxylate reductase: RR42_m3533.

[Reaction sequence 56]
1. alpha-D-Glucose <=> alpha-D-Glucose 6-phosphate. ATP + alpha-D-Glucose <=> ADP + alpha-D-Glucose 6-phosphate (R01786, EC 2.7.1.2). Catalysed by glucokinase: RR42_s3468.
2. alpha-D-Glucose 6-phosphate <=> D-Glucose 1-phosphate. D-Glucose 1-phosphate <=> alpha-D-Glucose 6-phosphate (R00959, EC 5.4.2.2). Catalysed by phosphomannomutase / phosphoglucomutase: RR42_m3197.
3. D-Glucose 1-phosphate <=> UDP-glucose. UTP + D-Glucose 1-phosphate <=> Diphosphate + UDP-glucose (R00289, EC 2.7.7.9). Catalysed by UTP--glucose-1-phosphate uridylyltransferase: RR42_m3072, RR42_s2890.

[Reaction sequence 57]
1. Nitrate <=> Nitrite. Nitrite + Acceptor + H2O <=> Nitrate + Reduced acceptor (R00798, EC 1.7.99.-). Catalysed by nitrate reductase / nitrite oxidoreductase, alpha subunit: RR42_m1772, RR42_m1791; nitrate reductase / nitrite oxidoreductase, beta subunit: RR42_m1771, RR42_m1792; assimilatory nitrate reductase catalytic subunit: RR42_s2302; nitrate reductase gamma subunit: RR42_m1769, RR42_m1794. Alternatively: Nitrate + Hydroquinone <=> Nitrite + Quinone + H2O (R09497, EC 1.7.5.1). Catalysed by nitrate reductase / nitrite oxidoreductase, alpha subunit: RR42_m1772, RR42_m1791; nitrate reductase / nitrite oxidoreductase, beta subunit: RR42_m1771, RR42_m1792; nitrate reductase gamma subunit: RR42_m1769, RR42_m1794.
2. Nitrite <=> Ammonia. Ammonia + 3 NAD+ + 2 H2O <=> Nitrite + 3 NADH + 3 H+ (R00787, EC 1.7.1.15, 1.7.1.4). Catalysed by nitrite reductase (NADH) large subunit: RR42_s2299; nitrite reductase (NADH) small subunit: RR42_s2300; nitrite reductase [NAD(P)H] large subunit: RR42_s2301.

[Reaction sequence 58]
1. Phosphatidate <=> CDP-diacylglycerol. CTP + Phosphatidate <=> Diphosphate + CDP-diacylglycerol (R01799, EC 2.7.7.41). Catalysed by phosphatidate cytidylyltransferase: RR42_m2398, RR42_s2133.
2. CDP-diacylglycerol <=> Phosphatidylserine. CDP-diacylglycerol + L-Serine <=> CMP + Phosphatidylserine (R01800, EC 2.7.8.8). Catalysed by CDP-diacylglycerol---serine O-phosphatidyltransferase: RR42_m1127, RR42_s1453.
3. Phosphatidylserine <=> Phosphatidylethanolamine. Phosphatidylserine <=> Phosphatidylethanolamine + CO2 (R02055, EC 4.1.1.65). Catalysed by phosphatidylserine decarboxylase: RR42_m1126.

[Reaction sequence 59]
1. Carbamoyl phosphate + L-Ornithine <=> L-Citrulline. Carbamoyl phosphate + L-Ornithine <=> Orthophosphate + L-Citrulline (R01398, EC 2.1.3.3). Catalysed by ornithine carbamoyltransferase: RR42_m3495.
2. L-Citrulline + L-Aspartate <=> N-(L-Arginino)succinate. ATP + L-Citrulline + L-Aspartate <=> AMP + Diphosphate + N-(L-Arginino)succinate (R01954, EC 6.3.4.5). Catalysed by argininosuccinate synthase: RR42_m3494.
3. N-(L-Arginino)succinate <=> L-Arginine + Fumarate. N-(L-Arginino)succinate <=> Fumarate + L-Arginine (R01086, EC 4.3.2.1). Catalysed by argininosuccinate lyase: RR42_m3244.

[Reaction sequence 60]
1. D-Fructose 6-phosphate <=> D-Mannose 6-phosphate. D-Mannose 6-phosphate <=> D-Fructose 6-phosphate (R00772, EC 5.3.1.8). Catalysed by mannose-1-phosphate guanylyltransferase / mannose-6-phosphate isomerase: RR42_s0034, RR42_s2606, RR42_s2871.
2. D-Mannose 6-phosphate <=> D-Mannose 1-phosphate (R01818, EC 5.4.2.8). Catalysed by phosphomannomutase / phosphoglucomutase: RR42_m3197.
3. D-Mannose 1-phosphate <=> GDP-mannose. GTP + D-Mannose 1-phosphate <=> Diphosphate + GDP-mannose (R00885, EC 2.7.7.13). Catalysed by mannose-1-phosphate guanylyltransferase / mannose-6-phosphate isomerase: RR42_s0034, RR42_s2606, RR42_s2871.

[Reaction sequence 61]
1. L-Serine <=> O-Acetyl-L-serine. L-Serine + Acetyl-CoA <=> O-Acetyl-L-serine + CoA (R00586, EC 2.3.1.30). Catalysed by serine O-acetyltransferase: RR42_m1306, RR42_s0574.
2. O-Acetyl-L-serine + Hydrogen sulfide <=> L-Cysteine. O-Acetyl-L-serine + Hydrogen sulfide <=> L-Cysteine + Acetate (R00897, EC 2.5.1.47). Catalysed by cysteine synthase: RR42_m2268, RR42_m2950, RR42_s0237.

[Reaction sequence 62]
1. L-Glutamate <=> gamma-L-Glutamyl-L-cysteine. ATP + L-Glutamate + L-Cysteine <=> ADP + Orthophosphate + gamma-L-Glutamyl-L-cysteine (R00894, EC 6.3.2.2). Catalysed by glutamate---cysteine ligase: RR42_m0361; glutamate---cysteine ligase / carboxylate-amine ligase: RR42_m4092.
2. gamma-L-Glutamyl-L-cysteine <=> Glutathione. ATP + gamma-L-Glutamyl-L-cysteine + Glycine <=> ADP + Orthophosphate + Glutathione (R00497, EC 6.3.2.3). Catalysed by glutathione synthase: RR42_m0362.

[Reaction sequence 63]
1. Benzene <=> Phenol. Benzene + Oxygen + NADH + H+ <=> Phenol + NAD+ + H2O (R10042, EC 1.14.13.244). Catalysed by phenol/toluene 2-monooxygenase (NADH) P3/A3: RR42_s2490; phenol/toluene 2-monooxygenase (NADH) P1/A1: RR42_s2492; phenol/toluene 2-monooxygenase (NADH) P2/A2: RR42_s2491; phenol/toluene 2-monooxygenase (NADH) P4/A4: RR42_s2489; phenol/toluene 2-monooxygenase (NADH) P5/A5: RR42_s2488; phenol/toluene 2-monooxygenase (NADH) P0/A0: RR42_s2493.
2. Phenol <=> Catechol. Phenol + Oxygen + NADH + H+ <=> Catechol + NAD+ + H2O (R10043, EC 1.14.13.244). Catalysed by phenol/toluene 2-monooxygenase (NADH) P3/A3: RR42_s2490; phenol/toluene 2-monooxygenase (NADH) P1/A1: RR42_s2492; phenol/toluene 2-monooxygenase (NADH) P2/A2: RR42_s2491; phenol/toluene 2-monooxygenase (NADH) P4/A4: RR42_s2489; phenol/toluene 2-monooxygenase (NADH) P5/A5: RR42_s2488; phenol/toluene 2-monooxygenase (NADH) P0/A0: RR42_s2493.

[Reaction sequence 64]
1. Acetyl-CoA <=> Acetyl phosphate. Acetyl-CoA + Orthophosphate <=> CoA + Acetyl phosphate (R00230, EC 2.3.1.8). Catalysed by phosphate acetyltransferase: RR42_m0784, RR42_s2702.
2. Acetyl phosphate <=> Acetate. ATP + Acetate <=> ADP + Acetyl phosphate (R00315, EC 2.7.2.1). Catalysed by acetate kinase: RR42_m0783.

[Reaction sequence 65]
1. Salicylate <=> 2,5-Dihydroxybenzoate. Salicylate + NADH + Oxygen + H+ <=> 2,5-Dihydroxybenzoate + NAD+ + H2O (R07709, EC 1.14.13.172). Catalysed by naphthalene 1,2-dioxygenase ferredoxin component: RR42_s2753; naphthalene 1,2-dioxygenase ferredoxin reductase component: RR42_s2750; salicylate 5-hydroxylase large subunit: RR42_s2751; salicylate 5-hydroxylase small subunit: RR42_s2752. Alternatively: Salicylate + NADPH + Oxygen + H+ <=> 2,5-Dihydroxybenzoate + NADP+ + H2O (R07710, EC 1.14.13.172). Catalysed by naphthalene 1,2-dioxygenase ferredoxin component: RR42_s2753; naphthalene 1,2-dioxygenase ferredoxin reductase component: RR42_s2750; salicylate 5-hydroxylase large subunit: RR42_s2751; salicylate 5-hydroxylase small subunit: RR42_s2752.

[Reaction sequence 66]
1. L-Proline <=> (S)-1-Pyrroline-5-carboxylate. L-Proline + Quinone <=> (S)-1-Pyrroline-5-carboxylate + Hydroquinone (R01253, EC 1.5.5.2). Catalysed by RHH-type transcriptional regulator, proline utilization regulon repressor / proline dehydrogenase / delta 1-pyrroline-5-carboxylate dehydrogenase: RR42_m4098.
2. (S)-1-Pyrroline-5-carboxylate <=> L-Glutamate 5-semialdehyde. L-Glutamate 5-semialdehyde <=> (S)-1-Pyrroline-5-carboxylate + H2O (R03314). Non-enzymatic.
3. L-Glutamate 5-semialdehyde <=> L-Glutamate. L-Glutamate 5-semialdehyde + NADP+ + H2O <=> L-Glutamate + NADPH + H+ (R13148, EC 1.2.1.88). Catalysed by RHH-type transcriptional regulator, proline utilization regulon repressor / proline dehydrogenase / delta 1-pyrroline-5-carboxylate dehydrogenase: RR42_m4098.

[Reaction sequence 67]
1. GDP-mannose <=> GDP-4-dehydro-6-deoxy-D-mannose. GDP-mannose <=> GDP-4-dehydro-6-deoxy-D-mannose + H2O (R00888, EC 4.2.1.47). Catalysed by GDPmannose 4,6-dehydratase: RR42_s0033, RR42_s2604, RR42_s2868.
2. GDP-4-dehydro-6-deoxy-D-mannose <=> GDP-L-fucose. GDP-L-fucose + NADP+ <=> GDP-4-dehydro-6-deoxy-D-mannose + NADPH + H+ (R05692, EC 1.1.1.271). Catalysed by GDP-L-fucose synthase: RR42_s0032, RR42_s2605, RR42_s2867.

[Reaction sequence 68 (genes listed for only part of it)]
1. Acetyl-CoA <=> Pyruvate. Reaction R01196 or R10866. No gene is listed for this step.
2. Pyruvate <=> Phosphoenolpyruvate. ATP + Pyruvate + H2O <=> AMP + Phosphoenolpyruvate + Orthophosphate (R00199, EC 2.7.9.2). Catalysed by pyruvate, water dikinase: RR42_m2386.
3. Phosphoenolpyruvate <=> Oxaloacetate. Orthophosphate + Oxaloacetate <=> H2O + Phosphoenolpyruvate + CO2 (R00345, EC 4.1.1.31). Catalysed by phosphoenolpyruvate carboxylase: RR42_m3240.
* Alternative to steps 2-3: Pyruvate <=> Oxaloacetate. ATP + Pyruvate + HCO3- <=> ADP + Orthophosphate + Oxaloacetate (R00344, EC 6.4.1.1). Catalysed by pyruvate carboxylase: RR42_s0887, RR42_s0997.
4. Oxaloacetate <=> (S)-Malate. Reaction R00342 (RR42_m2937), as in step 10 of reaction sequence 3.
5. (S)-Malate <=> Fumarate. Reaction R01082 (RR42_m2823, RR42_s1447, RR42_m0450, RR42_s2574, RR42_s3462), as in step 9 of reaction sequence 3.
6. Fumarate <=> Succinate. Reaction R02164 (RR42_m2933, RR42_m2932, RR42_m2935, RR42_m2934, RR42_m0448, RR42_m0454, RR42_m0453, RR42_m0452), as in step 8 of reaction sequence 3.
7. Succinate <=> Succinyl-CoA. Reaction R00405 (RR42_m0638, RR42_s2211, RR42_m0637, RR42_s2210), as in step 7 of reaction sequence 3.
8. Succinyl-CoA <=> 2-Oxoglutarate. Reaction R01197. No gene is listed for this step.
9. 2-Oxoglutarate <=> Isocitrate. Reaction R00267 (RR42_m3486, RR42_s1673), as in step 3 of reaction sequence 3.
10. Isocitrate <=> cis-Aconitate. Reaction R01900 (RR42_s0560, RR42_m2942), as in step 2 of reaction sequence 3.
11. cis-Aconitate <=> Citrate. Reaction R01325 (RR42_s0560, RR42_m2942), as in step 2 of reaction sequence 3.
12. Citrate <=> (3S)-Citryl-CoA. Reaction R01322. No gene is listed for this step.
13. (3S)-Citryl-CoA <=> Oxaloacetate + Acetyl-CoA. Reaction R00354. No gene is listed for this step.

[Reaction sequence 69 (genes listed for only part of it)]
1. UDP-N-acetyl-alpha-D-glucosamine <=> UDP-3-O-(3-hydroxytetradecanoyl)-N-acetylglucosamine. (3R)-3-Hydroxytetradecanoyl-[acyl-carrier protein] + UDP-N-acetyl-alpha-D-glucosamine <=> Acyl-carrier protein + UDP-3-O-(3-hydroxytetradecanoyl)-N-acetylglucosamine (R04567, EC 2.3.1.129). Catalysed by UDP-N-acetylglucosamine acyltransferase: RR42_m2391.
2. UDP-3-O-(3-hydroxytetradecanoyl)-N-acetylglucosamine <=> UDP-3-O-(3-hydroxytetradecanoyl)-D-glucosamine. UDP-3-O-(3-hydroxytetradecanoyl)-N-acetylglucosamine + H2O <=> UDP-3-O-(3-hydroxytetradecanoyl)-D-glucosamine + Acetate (R04587, EC 3.5.1.108). Catalysed by UDP-3-O-[3-hydroxymyristoyl] N-acetylglucosamine deacetylase: RR42_m3673.
3. UDP-3-O-(3-hydroxytetradecanoyl)-D-glucosamine <=> UDP-2,3-bis(3-hydroxytetradecanoyl)glucosamine. UDP-3-O-(3-hydroxytetradecanoyl)-D-glucosamine + (3R)-3-Hydroxytetradecanoyl-[acyl-carrier protein] <=> UDP-2,3-bis(3-hydroxytetradecanoyl)glucosamine + Acyl-carrier protein (R04550, EC 2.3.1.191). Catalysed by UDP-3-O-[3-hydroxymyristoyl] glucosamine N-acyltransferase: RR42_m2393.
4. UDP-2,3-bis(3-hydroxytetradecanoyl)glucosamine <=> Lipid X. UDP-2,3-bis(3-hydroxytetradecanoyl)glucosamine + H2O <=> UMP + Lipid X (R04549, EC 3.6.1.54). Catalysed by UDP-2,3-diacylglucosamine hydrolase: RR42_m1307.
5. UDP-2,3-bis(3-hydroxytetradecanoyl)glucosamine + Lipid X <=> Lipid A disaccharide. UDP-2,3-bis(3-hydroxytetradecanoyl)glucosamine + Lipid X <=> UDP + Lipid A disaccharide (R04606, EC 2.4.1.182). Catalysed by lipid-A-disaccharide synthase: RR42_m2390.
6. Lipid A disaccharide <=> 2,3,2'3'-Tetrakis(3-hydroxytetradecanoyl)-D-glucosaminyl-1,6-beta-D-glucosamine 1,4'-bisphosphate. ATP + Lipid A disaccharide <=> ADP + 2,3,2'3'-Tetrakis(3-hydroxytetradecanoyl)-D-glucosaminyl-1,6-beta-D-glucosamine 1,4'-bisphosphate (R04657, EC 2.7.1.130). Catalysed by tetraacyldisaccharide 4'-kinase: RR42_m0712.
7. 2,3,2'3'-Tetrakis(3-hydroxytetradecanoyl)-D-glucosaminyl-1,6-beta-D-glucosamine 1,4'-bisphosphate <=> 3-Deoxy-D-manno-octulosonyl-lipid IV(A). 2,3,2'3'-Tetrakis(3-hydroxytetradecanoyl)-D-glucosaminyl-1,6-beta-D-glucosamine 1,4'-bisphosphate + CMP-3-deoxy-D-manno-octulosonate <=> 3-Deoxy-D-manno-octulosonyl-lipid IV(A) + CMP (R04658, EC 2.4.99.12). Catalysed by 3-deoxy-D-manno-octulosonic-acid transferase: RR42_m3195.
8. 3-Deoxy-D-manno-octulosonyl-lipid IV(A) <=> KDO2-lipid IVA. 3-Deoxy-D-manno-octulosonyl-lipid IV(A) + CMP-3-deoxy-D-manno-octulosonate <=> KDO2-lipid IVA + CMP (R05074, EC 2.4.99.13). Catalysed by 3-deoxy-D-manno-octulosonic-acid transferase: RR42_m3195.
9. KDO2-lipid IVA <=> Lauroyl-KDO2-lipid IV(A). Dodecanoyl-[acyl-carrier protein] + KDO2-lipid IVA <=> Lauroyl-KDO2-lipid IV(A) + Acyl-carrier protein (R05146, EC 2.3.1.241). Catalysed by Kdo2-lipid IVA lauroyltransferase/acyltransferase: RR42_m0252, RR42_m0253, RR42_m0744.
10. Lauroyl-KDO2-lipid IV(A) <=> KDO2-lipid A. Reaction R05075. No gene is listed for this step.

[Reaction sequence 70 (genes listed for only part of it)]
1. L-Aspartate <=> 4-Phospho-L-aspartate. Reaction R00480 (RR42_m1315), as in step 1 of reaction sequence 11.
2. 4-Phospho-L-aspartate <=> L-Aspartate 4-semialdehyde. Reaction R02291 (RR42_m2919), as in step 2 of reaction sequence 11.
3. L-Aspartate 4-semialdehyde <=> L-Homoserine. Reaction R01773 (RR42_m2538), as in step 3 of reaction sequence 28. Alternatively: Reaction R01775 (RR42_m2538), as in step 3 of reaction sequence 28.
4. L-Homoserine <=> O-Succinyl-L-homoserine. Succinyl-CoA + L-Homoserine <=> CoA + O-Succinyl-L-homoserine (R01777, EC 2.3.1.46). Catalysed by homoserine O-acetyltransferase/O-succinyltransferase: RR42_m0233.
5. O-Succinyl-L-homoserine <=> L-Cystathionine. Reaction R03260. No gene is listed for this step.
6. From the product of step 3: L-Homoserine <=> O-Phospho-L-homoserine. Reaction R01771 (RR42_m3064), as in step 4 of reaction sequence 28.
7. O-Phospho-L-homoserine <=> L-Cystathionine. Reaction R13363. No gene is listed for this step.
8. L-Cystathionine <=> L-Homocysteine. L-Cystathionine + H2O <=> L-Homocysteine + Ammonia + Pyruvate (R01286, EC 4.4.1.13). Catalysed by cysteine-S-conjugate beta-lyase: RR42_m1548, RR42_s2050, RR42_s2263.
9. L-Homocysteine <=> L-Methionine. 5-Methyltetrahydrofolate + L-Homocysteine <=> Tetrahydrofolate + L-Methionine (R00946, EC 2.1.1.13). Catalysed by 5-methyltetrahydrofolate--homocysteine methyltransferase: RR42_m0152, RR42_m0153. Alternatively: 5-Methyltetrahydropteroyltri-L-glutamate + L-Homocysteine <=> Tetrahydropteroyltri-L-glutamate + L-Methionine (R04405, EC 2.1.1.14). Catalysed by 5-methyltetrahydropteroyltriglutamate--homocysteine methyltransferase: RR42_s2060.

[Reaction sequence 71 (genes listed for only part of it)]
1. D-Ribulose 1,5-bisphosphate <=> 2-Phosphoglycolate + 3-Phospho-D-glycerate. Reaction R03140. No gene is listed for this step.
2. 2-Phosphoglycolate <=> Glycolate. 2-Phosphoglycolate + H2O <=> Glycolate + Orthophosphate (R01334, EC 3.1.3.18). Catalysed by phosphoglycolate phosphatase: RR42_m2872, RR42_m3724.
3. Glycolate + Oxygen <=> Glyoxylate + Hydrogen peroxide (R00475, EC 1.1.3.15). Catalysed by glycolate dehydrogenase FAD-linked subunit: RR42_m3521, RR42_s1894; glycolate dehydrogenase FAD-binding subunit: RR42_m3523; glycolate dehydrogenase iron-sulfur subunit: RR42_m3524, RR42_s1892.
4. Hydrogen peroxide => Oxygen. 2 Hydrogen peroxide <=> Oxygen + 2 H2O (R00009, EC 1.11.1.6). Catalysed by catalase: RR42_m3537.
5. From the product of step 3: Glyoxylate + L-Glutamate <=> 2-Oxoglutarate + Glycine. Glycine + 2-Oxoglutarate <=> Glyoxylate + L-Glutamate (R00372, EC 2.6.1.44, 2.6.1.-). Catalysed by alanine-glyoxylate transaminase / serine-glyoxylate transaminase / serine-pyruvate transaminase: RR42_s2004; 2-aminoadipate transaminase: RR42_m0600, RR42_m2964.
* Alternative to step 5: Glyoxylate <=> Glycine. L-Alanine + Glyoxylate <=> Pyruvate + Glycine (R00369, EC 2.6.1.44, 2.6.1.-). Catalysed by alanine-glyoxylate transaminase / serine-glyoxylate transaminase / serine-pyruvate transaminase: RR42_s2004; 2-aminoadipate transaminase: RR42_m0600, RR42_m2964.
6. Glycine <=> L-Serine. 5,10-Methylenetetrahydrofolate + Glycine + H2O <=> Tetrahydrofolate + L-Serine (R00945, EC 2.1.2.1). Catalysed by glycine hydroxymethyltransferase: RR42_m3153.
7. L-Serine + Glyoxylate <=> Hydroxypyruvate + Glycine (R00588, EC 2.6.1.45). Catalysed by alanine-glyoxylate transaminase / serine-glyoxylate transaminase / serine-pyruvate transaminase: RR42_s2004.
8. Hydroxypyruvate <=> D-Glycerate. D-Glycerate + NAD+ <=> Hydroxypyruvate + NADH + H+ (R01388, EC 1.1.1.81). Catalysed by glyoxylate/hydroxypyruvate/2-ketogluconate reductase: RR42_m2881; glyoxylate/hydroxypyruvate reductase: RR42_m0191, RR42_s1373. Alternatively: D-Glycerate + NADP+ <=> Hydroxypyruvate + NADPH + H+ (R01392, EC 1.1.1.79, 1.1.1.81). Catalysed by glyoxylate/hydroxypyruvate/2-ketogluconate reductase: RR42_m2881; glyoxylate/hydroxypyruvate reductase: RR42_m0191, RR42_s1373.
9. D-Glycerate <=> 3-Phospho-D-glycerate. Reaction R01514. No gene is listed for this step.
10. From the product of step 7: Glycine <=> Ammonia. Reaction R01221 (RR42_m4086, RR42_m1492, RR42_m2619, RR42_s0197, RR42_s1092, RR42_s2849, RR42_m4083, RR42_m4084), as in step 4 of reaction sequence 45.

[Reaction sequence 72]
1. Malonyl-[acyl-carrier protein] <=> Malonyl-[acp] methyl ester. S-Adenosyl-L-methionine + Malonyl-[acyl-carrier protein] <=> S-Adenosyl-L-homocysteine + Malonyl-[acp] methyl ester (R09543, EC 2.1.1.197). Catalysed by malonyl-CoA O-methyltransferase: RR42_m0380.
2. Malonyl-[acp] methyl ester <=> 3-Ketoglutaryl-[acp] methyl ester. Malonyl-[acp] methyl ester + Malonyl-[acyl-carrier protein] <=> 3-Ketoglutaryl-[acp] methyl ester + CO2 + Acyl-carrier protein (R10115, EC 2.3.1.179, 2.3.1.41). Catalysed by 3-oxoacyl-[acyl-carrier-protein] synthase I: RR42_s2173; 3-oxoacyl-[acyl-carrier-protein] synthase II: RR42_m2860, RR42_s2170.
3. 3-Ketoglutaryl-[acp] methyl ester <=> 3-Hydroxyglutaryl-[acp] methyl ester. 3-Ketoglutaryl-[acp] methyl ester + NADPH + H+ <=> 3-Hydroxyglutaryl-[acp] methyl ester + NADP+ (R10116, EC 1.1.1.100). Catalysed by 3-oxoacyl-[acyl-carrier protein] reductase: RR42_m0987, RR42_m2862, RR42_m3332, RR42_m3418, RR42_m3594, RR42_s0196, RR42_s0217, RR42_s0885, RR42_s1513, RR42_s1868, RR42_s2171, RR42_s2324, RR42_s3162.
4. 3-Hydroxyglutaryl-[acp] methyl ester <=> Enoylglutaryl-[acp] methyl ester. 3-Hydroxyglutaryl-[acp] methyl ester <=> Enoylglutaryl-[acp] methyl ester + H2O (R10117, EC 4.2.1.59). Catalysed by 3-hydroxyacyl-[acyl-carrier-protein] dehydratase: RR42_m2392.
5. Enoylglutaryl-[acp] methyl ester <=> Glutaryl-[acp] methyl ester. Enoylglutaryl-[acp] methyl ester + NADPH + H+ <=> Glutaryl-[acp] methyl ester + NADP+ (R10118, EC 1.3.1.10). Catalysed by enoyl-[acyl-carrier protein] reductase I: RR42_m0787, RR42_m2717.

The pathway described above: Metabolic pathways - Cupriavidus basilensis
KEGG pathway cbw01100
